One subsystem of Ylipolytica (BioSystemsUM/merlinv4_paper), a genome-scale metabolic model of Yarrowia lipolytica CLIB122: 23 reactions and 19 genes.

1. enolase, EC 4.2.1.11
   D Glycerate 2 phosphate <-> H2O + Phosphoenolpyruvate  (cytoplasm)
   Genes: YALI0F16819g

2. pyruvate kinase, EC 2.7.1.40
   H + ADP + Phosphoenolpyruvate -> ATP + Pyruvate  (cytoplasm)
   Genes: YALI0F09185g

3. Glucokinase, EC 2.7.1.2
   D_Glucose + ATP -> H + ADP + beta D glucose 6 phosphate  (cytoplasm)
   Genes: YALI0E15488g

4. Glucose 6 phosphate isomerase, EC 5.1.3.15, 5.3.1.9
   D Glucose 6 phosphate <-> beta D glucose 6 phosphate  (cytoplasm)
   Genes: YALI0F07711g

5. Glucose 6 phosphate isomerase, EC 5.3.1.9
   beta D glucose 6 phosphate <-> beta D Fructose 6 phosphate  (cytoplasm)
   Genes: YALI0F07711g

6. hexokinase D fructoseATP, EC 2.7.1.1, 2.7.1.4
   ATP + D_Fructose -> H + ADP + D Fructose 6 phosphate  (cytoplasm)
   Genes: YALI0B22308g

7. phosphofructokinase, EC 2.7.1.11
   ATP + D Fructose 6 phosphate -> H + ADP + D Fructose 1 6 bisphosphate  (cytoplasm)
   Genes: YALI0D16357g

8. fructose bisphosphate aldolase, EC 4.1.2.13
   D Fructose 1 6 bisphosphate <-> Dihydroxyacetone_phosphate + Glyceraldehyde 3 phosphate  (cytoplasm)
   Genes: YALI0E26004g

9. triose phosphate isomerase, EC 5.3.1.1
   Dihydroxyacetone_phosphate <-> Glyceraldehyde 3 phosphate  (cytoplasm)
   Genes: YALI0F01584g and YALI0F05214g

10. glyceraldehyde 3 phosphate dehydrogenase, EC 1.2.1.12, 1.2.1.59
   Phosphate + Nicotinamide adenine dinucleotide + Glyceraldehyde 3 phosphate <-> H + Nicotinamide adenine dinucleotide reduced + 3 Phospho D glyceroyl phosphate  (cytoplasm)
   Genes: YALI0C06369g

11. Diphosphoglyceromutase, EC 5.4.2.4
   3 Phospho D glyceroyl phosphate <-> H + 2 3 Disphospho D glycerate  (cytoplasm)
   Genes: (YALI0B02728g) or (YALI0D09229g and YALI0D09229g)

12. phosphoglycerate kinase, EC 2.7.2.3
   ATP + 3 Phospho D glycerate <-> ADP + 3 Phospho D glyceroyl phosphate  (cytoplasm)
   Genes: YALI0D12400g

13. D Fructose 1 phosphate D glyceraldehyde 3 phosphate lyase, EC 4.1.2.13
   D Fructose 1 phosphate <-> D_Glyceraldehyde + Dihydroxyacetone_phosphate  (cytoplasm)
   Genes: YALI0E26004g

14. Sedoheptulose 1 7 bisphosphate D glyceraldehyde 3 phosphate lyase, EC 4.1.2, 4.1.2.13
   Sedoheptulose 1 7 bisphosphate <-> Dihydroxyacetone_phosphate + D Erythrose 4 phosphate  (cytoplasm)
   Genes: YALI0E26004g

15. fructose bisphosphatase, EC 3.1.3.11
   H2O + D Fructose 1 6 bisphosphate -> Phosphate + D Fructose 6 phosphate  (cytoplasm)
   Genes: YALI0A15972g

16. glucose 6 phosphate isomerase, EC 5.3.1.9
   D Glucose 6 phosphate <-> D Fructose 6 phosphate  (cytoplasm)
   Genes: YALI0F07711g

17. pyruvate dehydrogenase, EC 1.2.1, 1.2.1.51, 1.2.4.1
   Nicotinamide adenine dinucleotide + Coenzyme_A + Pyruvate -> Nicotinamide adenine dinucleotide reduced + Acetyl_CoA + CO2  (mitochondrion)
   Genes: YALI0E27005g and YALI0F20702g

18. phosphoglycerate mutase, EC 5.4.2.1, 5.4.2.11, 5.4.2.12
   D Glycerate 2 phosphate <-> 3 Phospho D glycerate  (cytoplasm)
   Genes: (YALI0B02728g) or (YALI0D09229g) or (YALI0D16445g)

19. Fructose 2 6 bisphosphate 2 phosphatase, EC 3.1.3.46
   H2O + D Fructose 2 6 bisphosphate -> Phosphate + D Fructose 6 phosphate  (cytoplasm)
   Genes: YALI0E17633g

20. hexokinase D glucoseATP, EC 2.7.1.1, 2.7.1.2
   D_Glucose + ATP -> H + ADP + D Glucose 6 phosphate  (cytoplasm)
   Genes: (YALI0B22308g) or (YALI0E15488g) or (YALI0E20207g)

21. hexokinase D mannoseATP, EC 2.7.1.1, 2.7.1.7
   ATP + D_Mannose -> H + ADP + D Mannose 6 phosphate  (cytoplasm)
   Genes: YALI0B22308g

22. Phosphofructokinase, EC 2.7.1.11, 2.7.1.144, 2.7.1.56
   ATP + D Tagatose 6 phosphate -> H + ADP + D Tagatose 1 6 biphosphate  (cytoplasm)
   Genes: YALI0D16357g

23. phosphofructokinase s7p, EC 2.7.1, 2.7.1.11
   ATP + Sedoheptulose 7 phosphate -> H + ADP + Sedoheptulose 1 7 bisphosphate  (cytoplasm)
   Genes: YALI0D16357g

Subsystem: GlycolysisGluconeogenesis